AGORA2 Enterococcus faecium UAA714: Vitamin B6 metabolism
Organism: Enterococcus faecium UAA714
4 reactions and 5 genes.

reaction | equation | compartment | EC | gene rule | PMID
Erythrose 4-phosphate dehydrogenase | D-Erythrose 4-phosphate + H2O + NAD+ <=> 4-Phospho-D-erythronate + 2 H+ + NADH | cytosol | 1.2.1.72 | 1157453.3.1327.peg or 1157453.3.540.peg | -
Erythronate 4-phosphate (4per) dehydrogenase | 4-Phospho-D-erythronate + NAD+ <=> H+ + NADH + 2-Oxo-3-hydroxy-4-phosphobutanoate | cytosol | 1.1.1.290 | 1157453.3.2240_4.peg or 1157453.3.986_4.peg | -
Pyridoxine biosynthesis glutamine amidotransferase | Glyceraldehyde 3-phosphate + L-glutamine + D-ribulose 5-phosphate(2-) => L-glutamate + 3 H2O + H+ + phosphate + Pyridoxal 5-phosphate | cytosol | 2.4.2.- | - | -
Pyridoxal Kinase | ATP + Pyridoxal => ADP + H+ + Pyridoxal 5-phosphate | cytosol | 2.7.1.35 | 1157453.3.1434_12.peg | -